SRR9205696.asm1 (Gibbons-Lab/2021_microbiome_course_data): Threonine and Lysine Metabolism
Organism: an organism or community that the file does not name
16 reactions and 21 genes.
The model file names no subsystems; reactions are grouped by the subsystem or pathway that their identifiers have in BiGG, VMH, KEGG or MetaCyc, so a group may be only a fragment of its pathway.

1. Aspartate kinase (ASPK), EC 2.7.2.4
   L-Aspartate + ATP <=> 4-Phospho-L-aspartate + ADP  (cytosol)
   Genes: k141_14_410 or k141_58_127

2. Aspartate-semialdehyde dehydrogenase (ASAD), EC 1.2.1.11
   L-Aspartate 4-semialdehyde + NADP+ + Phosphate <=> 4-Phospho-L-aspartate + H+ + NADPH  (cytosol)
   Genes: k141_14_421

3. L-allo-threonine dehydrogenase (ATHRDHr), EC 1.1.1.381
   L-Allo-threonine + NADP+ <=> L-2-Amino-3-oxobutanoate + H+ + NADPH  (cytosol)
   Genes: k141_36_213

4. Homoserine dehydrogenase (NADPH) (HSDy), EC 1.1.1.3
   L-Homoserine + NADP+ <=> L-Aspartate 4-semialdehyde + H+ + NADPH  (cytosol)
   Genes: k141_14_410 or k141_58_127

5. Dihydrodipicolinate synthase (DHDPS)
   L-Aspartate 4-semialdehyde + Pyruvate => 2,3-Dihydrodipicolinate + 2 H2O + H+  (cytosol)
   Genes: k141_63_107

6. Dihydrodipicolinate reductase (NADPH) (DHDPRy), EC 1.3.1.26
   2,3-Dihydrodipicolinate + H+ + NADPH => NADP+ + 2,3,4,5-Tetrahydrodipicolinate  (cytosol)
   Genes: k141_58_176

7. Tetrahydrodipicolinate succinylase (THDPS), EC 2.3.1.117
   H2O + Succinyl-CoA + 2,3,4,5-Tetrahydrodipicolinate => CoA + N-Succinyl-2-L-amino-6-oxoheptanedioate  (cytosol)
   Genes: k141_14_408 or k141_49_18

8. Succinyldiaminopimelate transaminase (SDPTA), EC 2.6.1.17
   2-Oxoglutarate + N-Succinyl-LL-2,6-diaminoheptanedioate <=> L-Glutamate + N-Succinyl-2-L-amino-6-oxoheptanedioate  (cytosol)
   Genes: k141_14_134 or k141_20_30 or k141_36_131 or k141_49_40 or k141_58_159

9. Homoserine kinase (HSK), EC 2.7.1.39
   ATP + L-Homoserine => ADP + H+ + O-Phospho-L-homoserine  (cytosol)
   Genes: k141_55_32

10. Threonine synthase (THRS), EC 4.2.3.1
   H2O + O-Phospho-L-homoserine => Phosphate + L-Threonine  (cytosol)
   Genes: k141_49_11 or k141_55_33

11. Threonine aldolase (THRA), EC 4.1.2.48, 4.1.2.5
   L-Threonine => Acetaldehyde + Glycine  (cytosol)
   Genes: k141_49_58

12. Phospho-L-threonine phosphatase (periplasmic) (PTHRpp), EC 3.1.3
   H2O + L-Threonine O-3-phosphate => Phosphate + L-Threonine  (periplasm)
   Genes: k141_10_44

13. Succinyl-diaminopimelate desuccinylase (SDPDS), EC 3.5.1.18
   H2O + N-Succinyl-LL-2,6-diaminoheptanedioate => LL-2,6-Diaminoheptanedioate + Succinate  (cytosol)
   Genes: k141_58_20

14. Diaminopimelate epimerase (DAPE), EC 5.1.1.7
   LL-2,6-Diaminoheptanedioate <=> Meso-2,6-Diaminoheptanedioate  (cytosol)
   Genes: k141_12_8

15. Diaminopimelate decarboxylase (DAPDC), EC 4.1.1.20
   Meso-2,6-Diaminoheptanedioate + H+ => CO2 + L-Lysine  (cytosol)
   Genes: k141_58_70

16. L-allo-Threonine Aldolase (THRA2)
   L-Allo-threonine => Acetaldehyde + Glycine  (cytosol)
   Genes: k141_49_58